A KEGG organism pathway
Organism: Cellulomonas sp. ATA003 (Prokaryotes > Bacteria > Actinomycetota > Cellulomonas)
The steps and any description are KEGG's general ones. This genome's genes are matched to them by orthology.
Only part of this genome's gene assignments is listed here.

[Genes]
* eno (REH70_15535): enolase 1/2/3 [K01689; EC 4.2.1.11]
* recQ (REH70_05375): ATP-dependent DNA helicase RecQ [K03654; EC 5.6.2.4]
* dnaK (REH70_00065): molecular chaperone DnaK [K04043]
* groL (REH70_16830): chaperonin GroEL [K04077; EC 5.6.1.7]
* ppk2 (REH70_12895): polyphosphate kinase [K22468; EC 2.7.4.34]

Name of this pathway: RNA degradation - Cellulomonas sp. ATA003
KEGG pathway cela03018
Class: Genetic Information Processing > Folding, sorting and degradation
